AGORA2 Streptococcus pneumoniae GA47439: Urea cycle
Organism: Streptococcus pneumoniae GA47439
4 reactions and 2 genes.

- L-Glutamate 5-semialdehyde -> 1-Pyrroline-5-carboxylate + H2O + H+ in the cytosol. L-Glutamate 5-Semialdehyde Dehydratase (Spontaneous), no gene assigned.
- Carbamoyl phosphate + Ornithine <-> L-citrulline + H+ + phosphate in the cytosol. ornithine carbamoyltransferase (EC 2.1.3.3), encoded by 760860.3.1989_21.peg.
- H+ + Ornithine -> CO2 + Putrescine in the cytosol. Ornithine Decarboxylase (EC 4.1.1.17), no gene assigned.
- S-Adenosylmethioninamine + Putrescine -> 5-Methylthioadenosine + H+ + Spermidine in the cytosol. Spermidine Synthase (EC 2.5.1.16), encoded by SPAR119_RS07105.